Path2Models BMID000000141224: D-Glutamine and D-glutamate metabolism
Organism: Sinorhizobium medicae (strain WSM419)
7 reactions and 36 genes.
The model assigns no subsystems; reactions are grouped by the KEGG pathway of their KEGG reaction, so a group may be only a fragment of its pathway. Arrows are two-way because the pipeline did not curate directions.

1. L-Glutamine amidohydrolase, EC 1.4.1.13, 1.4.7.1, 3.5.1.2, 3.5.1.38, 4.3.3.6, 6.3.5.4, 6.3.5.5
   H2O + L-glutamine zwitterion <-> NH4(+) + L-glutamate  (intracellular)
   Genes: Smed_1513 or Smed_0302 or Smed_1389 or Smed_2130 or Smed_2416 or Smed_3294 or Smed_4251 or Smed_5349 or Smed_6005 or MetaCyc_GJAL_6067_MONOMER or MetaCyc_GJAL_6068_MONOMER or MetaCyc_GJAL_3703_MONOMER or MetaCyc_GJAL_4299_MONOMER or MetaCyc_GJAL_4395_MONOMER or MetaCyc_GJAL_4597_MONOMER or MetaCyc_GJAL_3349_MONOMER or MetaCyc_GJAL_3350_MONOMER or MetaCyc_GJAL_1278_MONOMER or MetaCyc_GJAL_1545_MONOMER or MetaCyc_GJAL_2263_MONOMER or MetaCyc_GJAL_2752_MONOMER or MetaCyc_GJAL_2753_MONOMER or MetaCyc_GJAL_4625_MONOMER

2. L-glutamate:NAD+ oxidoreductase (deaminating), EC 1.4.1.2, 1.4.1.3, 1.4.1.4
   H2O + NAD(+) + L-glutamate <-> H(+) + NADH(2-) + NH4(+) + 2-oxoglutarate  (intracellular)
   Genes: Smed_3187 or Smed_2233 or Smed_2360 or Smed_2710 or Smed_2711 or Smed_3160 or MetaCyc_GJAL_3239_MONOMER

3. L-Glutamate:NADP+ oxidoreductase (deaminating), EC 1.4.1.13, 1.4.1.2, 1.4.1.3, 1.4.1.4
   H2O + NADP(+) + L-glutamate <-> H(+) + NH4(+) + 2-oxoglutarate + NADPH  (intracellular)
   Genes: Smed_2233 or Smed_2360 or Smed_2710 or Smed_2711 or Smed_3160 or Smed_3187 or MetaCyc_GJAL_6068_MONOMER or MetaCyc_GJAL_3349_MONOMER or MetaCyc_GJAL_2752_MONOMER

4. D-Glutamine amidohydrolase, EC 3.5.1.2, 3.5.1.35, 3.5.1.38
   NH4(+) + D-glutamate <-> D-glutamine + H2O  (intracellular)
   Genes: Smed_1513

5. glutamate racemase, EC 5.1.1.3
   L-glutamate <-> D-glutamate  (intracellular)
   Genes: Smed_1516 or MetaCyc_GJAL_1548_MONOMER

6. UDP-N-acetylmuramoyl-L-alanine:D-glutamate ligase(ADP-forming), EC 6.3.2.9
   H(+) + ADP + phosphate + UDP-N-acetylmuramoyl-L-alanyl-D-glutamate(4-) <-> UDP-N-acetylmuramoyl-L-alaninate(3-) + ATP + D-glutamate  (intracellular)
   Genes: Smed_2084 or MetaCyc_GJAL_2116_MONOMER

7. UDP-N-acetylmuramate:L-alanine ligase (ADP-forming), EC 6.3.2.8
   H(+) + UDP-N-acetylmuramoyl-L-alaninate(3-) + ADP + phosphate <-> ATP + L-alanine zwitterion + UDP-N-acetyl-alpha-D-muramate  (intracellular)
   Genes: Smed_2081 or MetaCyc_GJAL_2113_MONOMER